# Carbon metabolism - Burkholderia thailandensis H0587
KEGG pathway btz01200
Organism: Burkholderia thailandensis H0587 (Prokaryotes > Bacteria > Betaproteobacteria > Burkholderia)
Projected from a reference pathway through KEGG orthologs, so not all of it need apply to this organism.
Class: Pathway map

Carbon metabolism is the most basic aspect of life. This map presents an overall view of central carbon metabolism, where the number of carbons is shown for each compound denoted by a circle, excluding a cofactor (CoA, CoM, THF, or THMPT) that is replaced by an asterisk. The map contains carbon utilization pathways of glycolysis (map00010), pentose phosphate pathway (map00030), and citrate cycle (map00020), and six known carbon fixation pathways (map00710 and map00720) as well as some pathways of methane metabolism (map00680). The six carbon fixation pathways are: (1) reductive pentose phosphate cycle (Calvin cycle) in plants and cyanobacteria that perform oxygenic photosynthesis, (2) reductive citrate cycle in photosynthetic green sulfur bacteria and some chemolithoautotrophs, (3) 3-hydroxypropionate bi-cycle in photosynthetic green nonsulfur bacteria, two variants of 4-hydroxybutyrate pathways in Crenarchaeota called (4) hydroxypropionate-hydroxybutyrate cycle and (5) dicarboxylate-hydroxybutyrate cycle, and (6) reductive acetyl-CoA pathway in methanogenic bacteria.

Pentose phosphate pathway (Pentose phosphate cycle) (module M00004, complete in this genome):
1. beta-D-Glucose 6-phosphate => D-Glucono-1,5-lactone 6-phosphate. beta-D-Glucose 6-phosphate + NADP+ <=> D-Glucono-1,5-lactone 6-phosphate + NADPH + H+ (R02736, EC 1.1.1.363, 1.1.1.49). Catalysed by glucose-6-phosphate 1-dehydrogenase: zwf (BTL_1225). Alternatively: beta-D-Glucose 6-phosphate + NAD+ <=> D-Glucono-1,5-lactone 6-phosphate + NADH + H+ (R10907, EC 1.1.1.363). Catalysed by glucose-6-phosphate 1-dehydrogenase: zwf.
2. D-Glucono-1,5-lactone 6-phosphate => 6-Phospho-D-gluconate. D-Glucono-1,5-lactone 6-phosphate + H2O <=> 6-Phospho-D-gluconate (R02035, EC 3.1.1.31). Catalysed by 6-phosphogluconolactonase: BTL_1223; 6-phosphogluconolactonase: BTL_2665.
3. 6-Phospho-D-gluconate => D-Ribulose 5-phosphate. 6-Phospho-D-gluconate + NADP+ <=> D-Ribulose 5-phosphate + CO2 + NADPH + H+ (R01528, EC 1.1.1.44). Catalysed by 6-phosphogluconate dehydrogenase: gnd (BTL_3424). Alternatively: 6-Phospho-D-gluconate + NAD+ <=> D-Ribulose 5-phosphate + CO2 + NADH + H+ (R10221, EC 1.1.1.343). Catalysed by 6-phosphogluconate dehydrogenase: gnd.
4. D-Ribulose 5-phosphate <=> D-Xylulose 5-phosphate (R01529, EC 5.1.3.1). Catalysed by ribulose-phosphate 3-epimerase: rpe (BTL_760).
5. From the product of step 3: D-Ribulose 5-phosphate <=> D-Ribose 5-phosphate. D-Ribose 5-phosphate <=> D-Ribulose 5-phosphate (R01056, EC 5.3.1.6). Catalysed by ribose 5-phosphate isomerase A: rpiA (BTL_2191).
6. D-Ribose 5-phosphate + D-Xylulose 5-phosphate <=> Sedoheptulose 7-phosphate + D-Glyceraldehyde 3-phosphate. Sedoheptulose 7-phosphate + D-Glyceraldehyde 3-phosphate <=> D-Ribose 5-phosphate + D-Xylulose 5-phosphate (R01641, EC 2.2.1.1). Catalysed by transketolase: BTL_1647, BTL_1648, tkt (BTL_890).
7. Sedoheptulose 7-phosphate + D-Glyceraldehyde 3-phosphate <=> D-Erythrose 4-phosphate + D-Fructose 6-phosphate (R08575, EC 2.2.1.2). Catalysed by transaldolase: tal (BTL_2678).
8. D-Erythrose 4-phosphate + D-Xylulose 5-phosphate <=> D-Fructose 6-phosphate + D-Glyceraldehyde 3-phosphate. D-Fructose 6-phosphate + D-Glyceraldehyde 3-phosphate <=> D-Erythrose 4-phosphate + D-Xylulose 5-phosphate (R01067, EC 2.2.1.1). Catalysed by transketolase: BTL_1647, BTL_1648, tkt.
9. D-Fructose 6-phosphate <=> alpha-D-Glucose 6-phosphate. alpha-D-Glucose 6-phosphate <=> D-Fructose 6-phosphate (R13199, EC 5.3.1.9). Catalysed by glucose-6-phosphate isomerase: BTL_1810.
10. alpha-D-Glucose 6-phosphate <=> beta-D-Glucose 6-phosphate (R02739, EC 5.3.1.9). Catalysed by glucose-6-phosphate isomerase: BTL_1810.

Glycolysis (Embden-Meyerhof pathway), glucose => pyruvate (module M00001, complete in this genome):
1. alpha-D-Glucose => alpha-D-Glucose 6-phosphate. ATP + alpha-D-Glucose <=> ADP + alpha-D-Glucose 6-phosphate (R01786, EC 2.7.1.2). Catalysed by glucokinase: glk (BTL_1222).
2. alpha-D-Glucose 6-phosphate <=> D-Fructose 6-phosphate. Reaction R13199 (BTL_1810), as in step 9 of module M00004.
3. D-Fructose 6-phosphate => D-Fructose 1,6-bisphosphate. ATP + D-Fructose 6-phosphate <=> ADP + D-Fructose 1,6-bisphosphate (R00756, EC 2.7.1.11). Catalysed by 6-phosphofructokinase 2: BTL_5528.
4. D-Fructose 1,6-bisphosphate <=> Glycerone phosphate + D-Glyceraldehyde 3-phosphate (R01068, EC 4.1.2.13). Catalysed by fructose-bisphosphate aldolase, class II: fba (BTL_3039).
5. Glycerone phosphate <=> D-Glyceraldehyde 3-phosphate. D-Glyceraldehyde 3-phosphate <=> Glycerone phosphate (R01015, EC 5.3.1.1). Catalysed by triosephosphate isomerase (TIM): tpiA (BTL_2580).
6. D-Glyceraldehyde 3-phosphate <=> 3-Phospho-D-glyceroyl phosphate. D-Glyceraldehyde 3-phosphate + Orthophosphate + NAD+ <=> 3-Phospho-D-glyceroyl phosphate + NADH + H+ (R01061, EC 1.2.1.12). Catalysed by glyceraldehyde 3-phosphate dehydrogenase (phosphorylating): gap (BTL_891).
7. 3-Phospho-D-glyceroyl phosphate <=> 3-Phospho-D-glycerate. ATP + 3-Phospho-D-glycerate <=> ADP + 3-Phospho-D-glyceroyl phosphate (R01512, EC 2.7.2.3). Catalysed by phosphoglycerate kinase: BTL_3041.
8. 3-Phospho-D-glycerate <=> 2-Phospho-D-glycerate. 2-Phospho-D-glycerate <=> 3-Phospho-D-glycerate (R01518, EC 5.4.2.11). Catalysed by 2,3-bisphosphoglycerate-dependent phosphoglycerate mutase: gpmA (BTL_3309); 2,3-bisphosphoglycerate-dependent phosphoglycerate mutase: BTL_937.
9. 2-Phospho-D-glycerate <=> Phosphoenolpyruvate. 2-Phospho-D-glycerate <=> Phosphoenolpyruvate + H2O (R00658, EC 4.2.1.11). Catalysed by enolase 1/2/3: eno (BTL_1599).
10. Phosphoenolpyruvate => Pyruvate. ATP + Pyruvate <=> ADP + Phosphoenolpyruvate (R00200, EC 2.7.1.40). Catalysed by pyruvate kinase: pyk (BTL_3040), pyk (BTL_5317).

Citrate cycle (TCA cycle, Krebs cycle) (module M00009, complete in this genome):
1. Acetyl-CoA + Oxaloacetate <=> Citrate. Citrate + CoA <=> Acetyl-CoA + H2O + Oxaloacetate (R00351, EC 2.3.3.1, 2.3.3.5). Catalysed by citrate synthase: BTL_2948, gltA (BTL_3457), BTL_4145; 2-methylcitrate synthase: BTL_4941.
2. Citrate => Isocitrate. Citrate <=> cis-Aconitate + H2O (R01325, EC 4.2.1.3). Catalysed by aconitate hydratase A / 2-methylisocitrate dehydratase: acnA (BTL_3446). Then: Isocitrate <=> cis-Aconitate + H2O (R01900, EC 4.2.1.3). Catalysed by aconitate hydratase A / 2-methylisocitrate dehydratase: acnA. Alternatively: Citrate <=> Isocitrate (R01324, EC 4.2.1.3). Catalysed by aconitate hydratase A / 2-methylisocitrate dehydratase: acnA.
3. Isocitrate => 2-Oxoglutarate. Isocitrate + NADP+ <=> Oxalosuccinate + NADPH + H+ (R01899, EC 1.1.1.42). Catalysed by isocitrate dehydrogenase: icd (BTL_2942). Then: Oxalosuccinate <=> 2-Oxoglutarate + CO2 (R00268, EC 1.1.1.42). Catalysed by isocitrate dehydrogenase: icd. Alternatively: Isocitrate + NADP+ <=> 2-Oxoglutarate + CO2 + NADPH + H+ (R00267, EC 1.1.1.42). Catalysed by isocitrate dehydrogenase: icd.
4. 2-Oxoglutarate + Enzyme N6-(lipoyl)lysine => [Dihydrolipoyllysine-residue succinyltransferase] S-succinyldihydrolipoyllysine. 2-Oxoglutarate + Thiamin diphosphate <=> 3-Carboxy-1-hydroxypropyl-ThPP + CO2 (R00621, EC 1.2.4.2). Catalysed by 2-oxoglutarate dehydrogenase E1 component: sucA (BTL_2231). Then: 3-Carboxy-1-hydroxypropyl-ThPP + Enzyme N6-(lipoyl)lysine <=> [Dihydrolipoyllysine-residue succinyltransferase] S-succinyldihydrolipoyllysine + Thiamin diphosphate (R03316, EC 1.2.4.2). Catalysed by 2-oxoglutarate dehydrogenase E1 component: sucA. Alternatively: 2-Oxoglutarate + Enzyme N6-(lipoyl)lysine <=> [Dihydrolipoyllysine-residue succinyltransferase] S-succinyldihydrolipoyllysine + CO2 (R01700, EC 1.2.4.2). Catalysed by 2-oxoglutarate dehydrogenase E1 component: sucA.
5. [Dihydrolipoyllysine-residue succinyltransferase] S-succinyldihydrolipoyllysine => Succinyl-CoA + Enzyme N6-(dihydrolipoyl)lysine. Succinyl-CoA + Enzyme N6-(dihydrolipoyl)lysine <=> CoA + [Dihydrolipoyllysine-residue succinyltransferase] S-succinyldihydrolipoyllysine (R02570, EC 2.3.1.61). Catalysed by 2-oxoglutarate dehydrogenase E2 component (dihydrolipoamide succinyltransferase): sucB (BTL_2230).
6. Enzyme N6-(dihydrolipoyl)lysine => Enzyme N6-(lipoyl)lysine. Enzyme N6-(dihydrolipoyl)lysine + NAD+ <=> Enzyme N6-(lipoyl)lysine + NADH + H+ (R07618, EC 1.8.1.4). Catalysed by dihydrolipoyl dehydrogenase: lpdA (BTL_1571), lpdA (BTL_2229), lpdA (BTL_5053).
7. Succinyl-CoA <=> Succinate. ATP + Succinate + CoA <=> ADP + Orthophosphate + Succinyl-CoA (R00405, EC 6.2.1.5). Catalysed by succinyl-CoA synthetase alpha subunit: sucD (BTL_3057); succinyl-CoA synthetase beta subunit: sucC (BTL_3058). Alternatively: Succinyl-CoA + Acetate <=> Acetyl-CoA + Succinate (R10343, EC 2.8.3.18). Catalysed by succinyl-CoA:acetate CoA-transferase: BTL_4671.
8. Succinate <=> Fumarate. Quinone + Succinate <=> Hydroquinone + Fumarate (R02164, EC 1.3.5.1). Catalysed by succinate dehydrogenase flavoprotein subunit: sdhA (BTL_3454); succinate dehydrogenase iron-sulfur subunit: BTL_3455, BTL_5477; succinate dehydrogenase cytochrome b subunit: sdhC (BTL_3452); succinate dehydrogenase membrane anchor subunit: sdhD (BTL_3453).
9. Fumarate <=> (S)-Malate. (S)-Malate <=> Fumarate + H2O (R01082, EC 4.2.1.2). Catalysed by fumarate hydratase, class I: BTL_4769; fumarate hydratase, class II: fumC (BTL_1378).
10. (S)-Malate <=> Oxaloacetate. (S)-Malate + NAD+ <=> Oxaloacetate + NADH + H+ (R00342, EC 1.1.1.37). Catalysed by malate dehydrogenase: mdh (BTL_3450), mdh (BTL_4377).

Methylcitrate cycle (module M00982, complete in this genome):
1. Oxaloacetate + Propanoyl-CoA <=> 2-Methylcitrate. 2-Methylcitrate + CoA <=> Propanoyl-CoA + Oxaloacetate + H2O (R00931, EC 2.3.3.5). Catalysed by 2-methylcitrate synthase: BTL_4941.
2. 2-Methylcitrate => 2-Methyl-trans-aconitate. 2-Methylcitrate <=> 2-Methyl-trans-aconitate + H2O (R11263, EC 4.2.1.117). Catalysed by 2-methylcitrate dehydratase (2-methyl-trans-aconitate forming): acnD (BTL_4940).
3. 2-Methyl-trans-aconitate <=> (Z)-But-2-ene-1,2,3-tricarboxylate (R11264, EC 5.3.3.-). Catalysed by 2-methylaconitate isomerase: prpF (BTL_4939).
Alternative to steps 2-3: 2-Methylcitrate => (Z)-But-2-ene-1,2,3-tricarboxylate. 2-Methylcitrate <=> (Z)-But-2-ene-1,2,3-tricarboxylate + H2O (R04424, EC 4.2.1.79). Catalysed by 2-methylcitrate dehydratase: prpD (BTL_3447), BTL_4991.
4. (Z)-But-2-ene-1,2,3-tricarboxylate <=> (2S,3R)-3-Hydroxybutane-1,2,3-tricarboxylate. (2S,3R)-3-Hydroxybutane-1,2,3-tricarboxylate <=> (Z)-But-2-ene-1,2,3-tricarboxylate + H2O (R04425, EC 4.2.1.99). Catalysed by aconitate hydratase A / 2-methylisocitrate dehydratase: acnA.
5. (2S,3R)-3-Hydroxybutane-1,2,3-tricarboxylate <=> Succinate. (2S,3R)-3-Hydroxybutane-1,2,3-tricarboxylate <=> Pyruvate + Succinate (R00409, EC 4.1.3.30). Catalysed by isocitrate/methylisocitrate lyase: aceA (BTL_1683); methylisocitrate lyase: prpB (BTL_4942).
6. Succinate <=> Fumarate. Reaction R02164 (sdhA, BTL_3455, BTL_5477, sdhC, sdhD), as in step 8 of module M00009.
7. Fumarate <=> (S)-Malate. Reaction R01082 (BTL_4769, fumC), as in step 9 of module M00009.
8. (S)-Malate <=> Oxaloacetate. Reaction R00342 (mdh), as in step 10 of module M00009.

Glyoxylate cycle (module M00012, complete in this genome):
1. Acetyl-CoA + Oxaloacetate <=> Citrate. Reaction R00351 (BTL_2948, gltA, BTL_4145, BTL_4941), as in step 1 of module M00009.
2. Citrate => cis-Aconitate. Reaction R01325 (acnA), as in step 2 of module M00009.
3. cis-Aconitate => Isocitrate. Reaction R01900 (acnA), as in step 2 of module M00009.
4. Isocitrate => Glyoxylate. Isocitrate <=> Succinate + Glyoxylate (R00479, EC 4.1.3.1). Catalysed by isocitrate/methylisocitrate lyase: aceA.
5. Acetyl-CoA + Glyoxylate <=> (S)-Malate. (S)-Malate + CoA <=> Acetyl-CoA + H2O + Glyoxylate (R00472, EC 2.3.3.9). Catalysed by malate synthase: aceB (BTL_1679), glcB (BTL_4817).
6. (S)-Malate <=> Oxaloacetate. Reaction R00342 (mdh), as in step 10 of module M00009.

Entner-Doudoroff pathway, glucose-6P => glyceraldehyde-3P + pyruvate (module M00008, complete in this genome):
1. beta-D-Glucose 6-phosphate => D-Glucono-1,5-lactone 6-phosphate. Reaction R02736 (zwf), as in step 1 of module M00004.
2. D-Glucono-1,5-lactone 6-phosphate => 6-Phospho-D-gluconate. Reaction R02035 (BTL_1223, BTL_2665), as in step 2 of module M00004.
3. 6-Phospho-D-gluconate => 2-Dehydro-3-deoxy-6-phospho-D-gluconate. 6-Phospho-D-gluconate <=> 2-Dehydro-3-deoxy-6-phospho-D-gluconate + H2O (R02036, EC 4.2.1.12). Catalysed by phosphogluconate dehydratase: edd (BTL_911).
4. 2-Dehydro-3-deoxy-6-phospho-D-gluconate <=> D-Glyceraldehyde 3-phosphate + Pyruvate (R05605, EC 4.1.2.14). Catalysed by 2-dehydro-3-deoxyphosphogluconate aldolase / (4S)-4-hydroxy-2-oxoglutarate aldolase: eda (BTL_912).

Glycine cleavage system (module M00621, complete in this genome):
1. Glycine + Lipoylprotein <=> [Protein]-S8-aminomethyldihydrolipoyllysine + CO2 (R03425, EC 1.4.4.2). Catalysed by glycine cleavage system P protein (glycine dehydrogenase): gcvP (BTL_439).
2. [Protein]-S8-aminomethyldihydrolipoyllysine + Tetrahydrofolate <=> Dihydrolipoylprotein + 5,10-Methylenetetrahydrofolate + Ammonia (R04125, EC 2.1.2.10). Catalysed by glycine cleavage system T protein (aminomethyltransferase): gcvT (BTL_441).
3. Dihydrolipoylprotein => Lipoylprotein. Dihydrolipoylprotein + NAD+ <=> Lipoylprotein + NADH + H+ (R03815, EC 1.8.1.4). Catalysed by dihydrolipoyl dehydrogenase: lpdA.
4. From the substrate of step 2: Glycine + Tetrahydrofolate => Ammonia + 5,10-Methylenetetrahydrofolate. Glycine + Tetrahydrofolate + NAD+ <=> 5,10-Methylenetetrahydrofolate + Ammonia + CO2 + NADH + H+ (R01221, EC 1.4.1.27). Catalysed by glycine cleavage system P protein (glycine dehydrogenase): gcvP; dihydrolipoyl dehydrogenase: lpdA; glycine cleavage system T protein (aminomethyltransferase): gcvT; glycine cleavage system H protein: gcvH (BTL_440).

Serine biosynthesis, glycerate-3P => serine (module M00020, complete in this genome):
1. 3-Phospho-D-glycerate => 3-Phosphonooxypyruvate. 3-Phospho-D-glycerate + NAD+ <=> 3-Phosphonooxypyruvate + NADH + H+ (R01513, EC 1.1.1.95). Catalysed by D-3-phosphoglycerate dehydrogenase / 2-oxoglutarate reductase: BTL_251, BTL_2531, BTL_3777.
2. 3-Phosphonooxypyruvate => O-Phospho-L-serine. O-Phospho-L-serine + 2-Oxoglutarate <=> 3-Phosphonooxypyruvate + L-Glutamate (R04173, EC 2.6.1.52). Catalysed by phosphoserine aminotransferase: serC (BTL_1327), serC (BTL_1651).
3. O-Phospho-L-serine => L-Serine. O-Phospho-L-serine + H2O <=> L-Serine + Orthophosphate (R00582, EC 3.1.3.3). Catalysed by phosphoserine phosphatase: serB (BTL_1939), BTL_5260.

Phosphate acetyltransferase-acetate kinase pathway, acetyl-CoA => acetate (module M00579, complete in this genome):
1. Acetyl-CoA <=> Acetyl phosphate. Acetyl-CoA + Orthophosphate <=> CoA + Acetyl phosphate (R00230, EC 2.3.1.8). Catalysed by phosphate acetyltransferase: BTL_5530.
2. Acetyl phosphate <=> Acetate. ATP + Acetate <=> ADP + Acetyl phosphate (R00315, EC 2.7.2.1). Catalysed by acetate kinase: ackA (BTL_5529).

Reductive pentose phosphate cycle (Calvin cycle) (module M00165, partly present):
1. CO2 + D-Ribulose 1,5-bisphosphate => 3-Phospho-D-glycerate. Reaction R00024. No gene is listed for this step.
2. 3-Phospho-D-glycerate <=> 3-Phospho-D-glyceroyl phosphate. Reaction R01512 (BTL_3041), as in step 7 of module M00001.
3. 3-Phospho-D-glyceroyl phosphate <=> D-Glyceraldehyde 3-phosphate. Reaction R01061 (gap), as in step 6 of module M00001.
4. D-Glyceraldehyde 3-phosphate <=> Glycerone phosphate. Reaction R01015 (tpiA), as in step 5 of module M00001.
5. D-Glyceraldehyde 3-phosphate + Glycerone phosphate <=> D-Fructose 1,6-bisphosphate. Reaction R01068 (fba), as in step 4 of module M00001.
6. D-Fructose 1,6-bisphosphate => D-Fructose 6-phosphate. D-Fructose 1,6-bisphosphate + H2O <=> D-Fructose 6-phosphate + Orthophosphate (R00762, EC 3.1.3.11). Catalysed by fructose-1,6-bisphosphatase I: BTL_1282.
7. D-Fructose 6-phosphate + D-Glyceraldehyde 3-phosphate <=> D-Erythrose 4-phosphate + D-Xylulose 5-phosphate. Reaction R01067 (BTL_1647, BTL_1648, tkt), as in step 8 of module M00004.
8. D-Erythrose 4-phosphate + Glycerone phosphate => Sedoheptulose 1,7-bisphosphate. Sedoheptulose 1,7-bisphosphate <=> Glycerone phosphate + D-Erythrose 4-phosphate (R01829, EC 4.1.2.13). Catalysed by fructose-bisphosphate aldolase, class II: fba.
9. From the product of step 7: D-Erythrose 4-phosphate + D-Fructose 6-phosphate <=> Sedoheptulose 7-phosphate + D-Glyceraldehyde 3-phosphate. Reaction R08575 (tal), as in step 7 of module M00004.
10. From the product of step 8: Sedoheptulose 1,7-bisphosphate => Sedoheptulose 7-phosphate. Reaction R01845. No gene is listed for this step.
11. Sedoheptulose 7-phosphate + D-Glyceraldehyde 3-phosphate <=> D-Ribose 5-phosphate + D-Xylulose 5-phosphate. Reaction R01641 (BTL_1647, BTL_1648, tkt), as in step 6 of module M00004.
12. D-Ribose 5-phosphate <=> D-Ribulose 5-phosphate. Reaction R01056 (rpiA), as in step 5 of module M00004.
13. From the product of step 11: D-Xylulose 5-phosphate <=> D-Ribulose 5-phosphate. Reaction R01529 (rpe), as in step 4 of module M00004.
14. D-Ribulose 5-phosphate => D-Ribulose 1,5-bisphosphate. Reaction R01523. No gene is listed for this step.

C4-dicarboxylic acid cycle, NADP - malic enzyme type (module M00172, partly present):
1. Phosphoenolpyruvate => Oxaloacetate. Orthophosphate + Oxaloacetate <=> H2O + Phosphoenolpyruvate + CO2 (R00345, EC 4.1.1.31). Catalysed by phosphoenolpyruvate carboxylase: BTL_2822.
2. Oxaloacetate <=> (S)-Malate. Reaction R00343. No gene is listed for this step.
3. (S)-Malate <=> Pyruvate + CO2. (S)-Malate + NADP+ <=> Pyruvate + CO2 + NADPH + H+ (R00216, EC 1.1.1.40). Catalysed by malate dehydrogenase (oxaloacetate-decarboxylating)(NADP+): BTL_539, BTL_884.
4. Pyruvate => Phosphoenolpyruvate. Reaction R00206. No gene is listed for this step.

Further reactions:
Acetyl-CoA => Malonyl-CoA. ATP + Acetyl-CoA + HCO3- <=> ADP + Orthophosphate + Malonyl-CoA (R00742, EC 6.4.1.2). Catalysed by acetyl-CoA carboxylase, biotin carboxylase subunit: accC (BTL_859); acetyl-CoA carboxylase carboxyl transferase subunit alpha: accA (BTL_1628), accA (BTL_4441); acetyl-CoA carboxylase carboxyl transferase subunit beta: accD (BTL_3474); acetyl-CoA carboxylase biotin carboxyl carrier protein: accB (BTL_860).
3-Hydroxypropionyl-CoA => Propenoyl-CoA. 3-Hydroxypropionyl-CoA <=> Propenoyl-CoA + H2O (R03045, EC 4.2.1.17). Catalysed by 3-hydroxyacyl-CoA dehydrogenase / enoyl-CoA hydratase / 3-hydroxybutyryl-CoA epimerase: BTL_306.
Crotonoyl-CoA <=> (S)-3-Hydroxybutanoyl-CoA. (S)-3-Hydroxybutanoyl-CoA <=> Crotonoyl-CoA + H2O (R03026, EC 4.2.1.17). Catalysed by 3-hydroxyacyl-CoA dehydrogenase / enoyl-CoA hydratase / 3-hydroxybutyryl-CoA epimerase: BTL_306.
(S)-3-Hydroxybutanoyl-CoA <=> Acetoacetyl-CoA. (S)-3-Hydroxybutanoyl-CoA + NAD+ <=> Acetoacetyl-CoA + NADH + H+ (R01975, EC 1.1.1.35). Catalysed by 3-hydroxyacyl-CoA dehydrogenase / enoyl-CoA hydratase / 3-hydroxybutyryl-CoA epimerase: BTL_306; 3-hydroxyacyl-CoA dehydrogenase: BTL_1820, BTL_3134, BTL_3333.
Acetoacetyl-CoA <=> Acetyl-CoA. 2 Acetyl-CoA <=> CoA + Acetoacetyl-CoA (R00238, EC 2.3.1.16, 2.3.1.9). Catalysed by acetyl-CoA C-acetyltransferase: BTL_14, BTL_1822, BTL_1931, BTL_1936, BTL_307.
Pyruvate => Phosphoenolpyruvate. ATP + Pyruvate + H2O <=> AMP + Phosphoenolpyruvate + Orthophosphate (R00199, EC 2.7.9.2). Catalysed by pyruvate, water dikinase: ppsA (BTL_1731).
Acetoacetyl-CoA <=> (R)-3-Hydroxybutanoyl-CoA. (R)-3-Hydroxybutanoyl-CoA + NADP+ <=> Acetoacetyl-CoA + NADPH + H+ (R01977, EC 1.1.1.36). Catalysed by acetoacetyl-CoA reductase: phbB-1 (BTL_1932), phbB-1 (BTL_5572).
Hydrogen peroxide => Oxygen. 2 Hydrogen peroxide <=> Oxygen + 2 H2O (R00009, EC 1.11.1.6). Catalysed by catalase: BTL_298.
Glycine => L-Serine. 5,10-Methylenetetrahydrofolate + Glycine + H2O <=> Tetrahydrofolate + L-Serine (R00945, EC 2.1.2.1). Catalysed by glycine hydroxymethyltransferase: BTL_1071, glyA2 (BTL_4638).
Acetate => Acetyl-CoA. ATP + Acetate + CoA <=> AMP + Diphosphate + Acetyl-CoA (R00235, EC 6.2.1.1). Catalysed by acetyl-CoA synthetase: BTL_2402, BTL_3714, BTL_4568, acs (BTL_4766).
10-Formyltetrahydrofolate => 5,10-Methenyltetrahydrofolate. 5,10-Methenyltetrahydrofolate + H2O <=> 10-Formyltetrahydrofolate + H+ (R01655, EC 3.5.4.9). Catalysed by methylenetetrahydrofolate dehydrogenase (NADP+) / methenyltetrahydrofolate cyclohydrolase: BTL_1566.
5,10-Methenyltetrahydrofolate => 5,10-Methylenetetrahydrofolate. 5,10-Methylenetetrahydrofolate + NADP+ <=> 5,10-Methenyltetrahydrofolate + NADPH (R01220, EC 1.5.1.5). Catalysed by methylenetetrahydrofolate dehydrogenase (NADP+) / methenyltetrahydrofolate cyclohydrolase: BTL_1566.
5,10-Methylenetetrahydrofolate => 5-Methyltetrahydrofolate. 5-Methyltetrahydrofolate + NAD+ <=> 5,10-Methylenetetrahydrofolate + NADH + H+ (R07168, EC 1.5.1.54). Catalysed by methylenetetrahydrofolate reductase (NADH): metF (BTL_503).
3-Oxopropanoate => Acetyl-CoA. 3-Oxopropanoate + CoA + NAD+ <=> Acetyl-CoA + CO2 + NADH + H+ (R00705, EC 1.2.1.18, 1.2.1.27). Catalysed by malonate-semialdehyde dehydrogenase (acetylating) / methylmalonate-semialdehyde dehydrogenase: mmsA (BTL_381), mmsA (BTL_4419), mmsA (BTL_4567).
3-Oxopropanoate => Acetyl-CoA. 3-Oxopropanoate + CoA + NADP+ <=> Acetyl-CoA + CO2 + NADPH + H+ (R00706, EC 1.2.1.18). Catalysed by malonate-semialdehyde dehydrogenase (acetylating) / methylmalonate-semialdehyde dehydrogenase: mmsA.
2-Dehydro-3-deoxy-D-gluconate => 2-Dehydro-3-deoxy-6-phospho-D-gluconate. ATP + 2-Dehydro-3-deoxy-D-gluconate <=> ADP + 2-Dehydro-3-deoxy-6-phospho-D-gluconate (R01541, EC 2.7.1.45). Catalysed by 2-dehydro-3-deoxygluconokinase: BTL_1935, BTL_1971.
L-Serine => O-Acetyl-L-serine. L-Serine + Acetyl-CoA <=> O-Acetyl-L-serine + CoA (R00586, EC 2.3.1.30). Catalysed by serine O-acetyltransferase: cysE (BTL_1621), BTL_5162.
D-Ribose 5-phosphate <=> 5-Phospho-alpha-D-ribose 1-diphosphate. ATP + D-Ribose 5-phosphate <=> AMP + 5-Phospho-alpha-D-ribose 1-diphosphate (R01049, EC 2.7.6.1). Catalysed by ribose-phosphate pyrophosphokinase: prs (BTL_3251), prs (BTL_3705).
2-Oxoglutarate <=> L-Glutamate. L-Glutamate + NADP+ + H2O <=> 2-Oxoglutarate + Ammonia + NADPH + H+ (R00248, EC 1.4.1.3). Catalysed by glutamate dehydrogenase (NAD(P)+): BTL_918.
Pyruvate => Acetyl-CoA. Pyruvate + CoA + NAD+ <=> Acetyl-CoA + CO2 + NADH + H+ (R00209, EC 1.2.1.104). Catalysed by pyruvate dehydrogenase E1 component subunit alpha: pdhA (BTL_3715); pyruvate dehydrogenase E1 component: aceE (BTL_1569), aceE (BTL_3461); dihydrolipoyl dehydrogenase: lpdA; pyruvate dehydrogenase E2 component (dihydrolipoyllysine-residue acetyltransferase): aceF (BTL_1570), BTL_3717.
Succinate semialdehyde <=> 4-Hydroxybutanoic acid. 4-Hydroxybutanoic acid + NAD+ <=> Succinate semialdehyde + NADH + H+ (R01644, EC 1.1.1.61). Catalysed by 4-hydroxybutyrate dehydrogenase: BTL_2324.
Crotonoyl-CoA => Butanoyl-CoA. Butanoyl-CoA + NAD+ <=> Crotonoyl-CoA + NADH + H+ (R01171, EC 1.3.1.44). Catalysed by enoyl-[acyl-carrier protein] reductase / trans-2-enoyl-CoA reductase (NAD+): BTL_2341.
(S)-3-Hydroxybutanoyl-CoA <=> Acetoacetyl-CoA. (S)-3-Hydroxybutanoyl-CoA + NADP+ <=> Acetoacetyl-CoA + NADPH + H+ (R01976, EC 1.1.1.157). Catalysed by 3-hydroxybutyryl-CoA dehydrogenase: BTL_5455.
2-Oxoglutarate => Succinyl-CoA. 2-Oxoglutarate + CoA + NAD+ <=> Succinyl-CoA + CO2 + NADH + H+ (R08549, EC 1.2.1.105). Catalysed by 2-oxoglutarate dehydrogenase E1 component: sucA; dihydrolipoyl dehydrogenase: lpdA; 2-oxoglutarate dehydrogenase E2 component (dihydrolipoamide succinyltransferase): sucB.
alpha-D-Glucose 6-phosphate <=> beta-D-Fructose 6-phosphate (R02740, EC 5.3.1.9). Catalysed by glucose-6-phosphate isomerase: BTL_1810.
L-Serine => Ammonia + Pyruvate. L-Serine <=> Pyruvate + Ammonia (R00220, EC 4.3.1.17, 4.3.1.19). Catalysed by L-serine dehydratase: BTL_3786, BTL_437; threonine dehydratase: psdht (BTL_1768), ilvA (BTL_3150), ilvA (BTL_3870).
Ammonia => Carbamoyl phosphate. ATP + Ammonia + HCO3- <=> ADP + Carbamoyl phosphate + H2O (R00150, EC 2.7.2.2). Catalysed by carbamate kinase: arcC (BTL_2065).
Formate => CO2. Formate + NAD+ <=> H+ + CO2 + NADH (R00519, EC 1.17.1.9). Catalysed by formate dehydrogenase major subunit: BTL_1300, BTL_3497, BTL_3498; formate dehydrogenase iron-sulfur subunit: BTL_1301, fdxH (BTL_3499); formate dehydrogenase subunit delta: BTL_1299; formate dehydrogenase subunit gamma: BTL_1302, BTL_3500.
D-Gluconic acid => 6-Phospho-D-gluconate. ATP + D-Gluconic acid <=> ADP + 6-Phospho-D-gluconate (R01737, EC 2.7.1.12). Catalysed by gluconokinase: BTL_914.
Formaldehyde => Formate. S-Formylglutathione + H2O <=> Formate + Glutathione (R00527, EC 3.1.2.12). Catalysed by S-formylglutathione hydrolase: fghA (BTL_3017).
Formaldehyde => Formate. Formaldehyde + NAD+ + H2O <=> Formate + NADH + H+ (R00604, EC 1.2.1.46). Catalysed by glutathione-independent formaldehyde dehydrogenase: fdhA (BTL_4640).
Formaldehyde => Formate. S-(Hydroxymethyl)glutathione + NAD+ <=> S-Formylglutathione + NADH + H+ (R06983, EC 1.1.1.284). Catalysed by S-(hydroxymethyl)glutathione dehydrogenase / alcohol dehydrogenase: BTL_3018.

Modules complete in this genome:
Serine biosynthesis, glycerate-3P => serine (M00020)
Citrate cycle, first carbon oxidation, oxaloacetate => 2-oxoglutarate (M00010)
Citrate cycle, second carbon oxidation, 2-oxoglutarate => oxaloacetate (M00011)
Glyoxylate cycle (M00012)
Glycolysis, core module involving three-carbon compounds (M00002)
Pentose phosphate pathway (Pentose phosphate cycle) (M00004)
PRPP biosynthesis, ribose-5P => PRPP (M00005)
Pentose phosphate pathway, oxidative phase, glucose-6P => ribulose-5P (M00006)
Glycolysis (Embden-Meyerhof pathway), glucose => pyruvate (M00001)
Pentose phosphate pathway, non-oxidative phase, fructose-6P => ribose-5P (M00007)
Entner-Doudoroff pathway, glucose-6P => glyceraldehyde-3P + pyruvate (M00008)
Citrate cycle (TCA cycle, Krebs cycle) (M00009)
Glycine cleavage system (M00621)
Phosphate acetyltransferase-acetate kinase pathway, acetyl-CoA => acetate (M00579)
CAM (Crassulacean acid metabolism), dark (M00168)
Pyruvate oxidation, pyruvate => acetyl-CoA (M00307)
Methylcitrate cycle (M00982)
